KBase model GCF_000007705.1: Phenylalanine metabolism
Organism: Chromobacterium violaceum ATCC 12472
8 reactions and 9 genes.
The model file names no subsystems; reactions are grouped by the subsystem or pathway that their identifiers have in BiGG, VMH, KEGG or MetaCyc, so a group may be only a fragment of its pathway.

- NAD + CoA + Acetaldehyde <-> NADH + Acetyl-CoA + H+ in the cytosol. acetaldehyde:NAD+ oxidoreductase (CoA-acetylating) (EC 1.2.1.10), encoded by adhE [CV_RS05590]. KEGG R00228.
- NADH + O2 + H+ + Melilotate -> H2O + NAD + 2,3-Dihydroxyphenylpropanoate in the cytosol. 3-(2-hydroxyphenyl)propanoate,NADH2:oxygen oxidoreductase(3-hydroxylating) (EC 1.14.13.4), encoded by CV_RS08830. KEGG R03369.
- O2 + L-Phenylalanine + Tetrahydrobiopterin -> H2O + L-Tyrosine + Dihydrobiopterin in the cytosol. L-Phenylalanine,tetrahydrobiopterin:oxygen oxidoreductase (4-hydroxylating) (EC 1.14.16.1), encoded by phhA [CV_RS15610]. KEGG R01795.
- NAD + 4 H+ + (3S)-3-Hydroxyadipyl-CoA <-> NADH + 3-Oxoadipyl-CoA in the cytosol. (S)-3-hydroxyacyl-CoA:NAD+ oxidoreductase (EC 1.1.1.157, 1.1.1.35), encoded by CV_RS10180 and CV_RS13335. KEGG R06941.
- NADH + O2 + H+ + 3-Coumaric acid -> H2O + NAD + 2,3-dihydroxicinnamic acid in the cytosol. (2E)-3-(3-hydroxyphenyl)prop-2-enoate,NADH:oxygen oxidoreductase (2-hydroxylating) (EC 1.14.13.127), encoded by CV_RS08830. KEGG R06787.
- NADH + O2 + H+ + Dihydro-3-coumaric acid -> H2O + NAD + 2,3-Dihydroxyphenylpropanoate in the cytosol. 3-(3-hydroxyphenyl)propanoate,NADH:oxygen oxidoreductase (2-hydroxylating) (EC 1.14.13.127), encoded by CV_RS08830. KEGG R06786.
- 2-Oxoglutarate + L-Phenylalanine <-> L-Glutamate + Phenylpyruvate in the cytosol. L-Phenylalanine:2-oxoglutarate aminotransferase (EC 2.6.1.1, 2.6.1.5, 2.6.1.57), encoded by (CV_RS11645 and CV_RS01565) or hisC [CV_RS03005] or CV_RS11645. KEGG R00694.
- O2 + Phenylpyruvate -> CO2 + 2-Hydroxyphenylacetate in the cytosol. Phenylpyruvate:oxygen oxidoreductase (hydroxylating,decarboxylating) (EC 1.13.11.27), encoded by hppD [CV_RS04715]. KEGG R01372.

Genes: adhE, CV_RS08830, hppD, phhA, CV_RS10180, CV_RS13335, CV_RS11645, CV_RS01565, hisC